One subsystem of Lactobacillus casei strain P3 (Tjmoutinho/Lactobacillus), a genome-scale metabolic model of Lacticaseibacillus casei: 4 reactions and 3 genes.
The model file names no subsystems; reactions are grouped by the subsystem or pathway that their identifiers have in BiGG, VMH, KEGG or MetaCyc, so a group may be only a fragment of its pathway.

reaction | equation | compartment | EC | gene rule | PMID
beta-D-Galactosyl-1,4-beta-D-glucosylceramide galactohydrolase | H2O + LacCer ⇌ Galactose + Glucocerebroside | cytosol | 3.2.1.23 | 1582__SBML_DOThSBML_DOT__peg_._1696 | -
beta-D-Galactosyl-1,4-beta-D-glucosylceramide galactohydrolase | H2O + LacCer ⇌ beta D-Galactose + Glucocerebroside | cytosol | 3.2.1.23 | 1582__SBML_DOThSBML_DOT__peg_._1696 | -
Sphingomyelin cholinephosphohydrolase | H2O + Sphingomyelin ⇌ H+ + Ceramide + Phosphocholine | cytosol | 3.1.4.12 | 1582__SBML_DOThSBML_DOT__peg_._307 | -
Acylneuraminyl hydrolase | Neu5Ac + Cerebroside ⇌ H2O + GM4 | cytosol | 3.2.1.18 | 1582__SBML_DOThSBML_DOT__peg_._1212 | -

Subsystem: Sphingolipid metabolism